AGORA2 Escherichia coli MS 78 1: Beta-alanine metabolism
Organism: Escherichia coli MS 78 1
8 reactions and 26 genes.

reaction | equation | compartment | EC | gene rule | PMID
ABUTD: Aminobutyraldehyde Dehydrogenase | 4-Aminobutanal + H2O + NAD+ → 4-Aminobutanoate + 2 H+ + NADH | cytosol | 1.2.1.-, 1.2.1.19, 1.2.1.3 | (WP_000153502.1 or WP_000115948.1 or WP_001075718.1 or WP_000183978.1) or HMPREF9535_RS17595 or (HMPREF9535_RS04045 or WP_001289165.1 or WP_000799956.1) or HMPREF9535_RS14285 | -
ABUTR: 4-Aminobutyraldehyde:nad[c]+ oxidoreductase | 4-Aminobutanal + H2O + NADP+ ⇌ 4-Aminobutanoate + 2 H+ + NADPH | cytosol | 1.2.1.3 | WP_000183978.1 or WP_000115948.1 or WP_001075718.1 or WP_000153502.1 | -
ASP1DC: Aspartate 1-Decarboxylase | L-aspartate + H+ → beta-alanine + CO2 | cytosol | 4.1.1.11, 4.1.1.15 | (WP_000621510.1 or HMPREF9535_RS02870) or (HMPREF9535_RS15070 or WP_000607605.1 or HMPREF9535_RS19920) or (WP_000978647.1 or WP_001295380.1) | -
BAMHH: beta-Alanyl-N(pai)-methyl-L-histidine hydrolase | Anserine + H2O ⇌ 3-Methylhistidine + beta-alanine | cytosol | - | WP_000444555.1 | -
CEBALAOR: N-(D-1-carboxyethyl)-beta-alanine:NAD+ oxidoreductase(beta-alanine-forming) | beta-Alanopine + H2O + NAD+ ⇌ beta-alanine + H+ + NADH + Pyruvate | cytosol | - | HMPREF9535_RS0123650 or WP_000624375.1 | -
NABALAAH: N-Acetyl-beta-alanine amidohydrolase | H2O + N-Acetyl-beta-alanine ⇌ Acetate + beta-alanine | cytosol | - | WP_001326138.1 or WP_000271153.1 or HMPREF9535_RS05330 | -
BACOAAL: beta-Alanyl-CoA cmmonia-lyase | beta-Alanyl-CoA ⇌ H+ + Ammonium + acryloyl-CoA(4-) | cytosol | - | WP_001230081.1 or WP_000105004.1 or HMPREF9535_RS21840 or HMPREF9535_RS10600 | -
BAMPPALDOX: Beta-Aminopropion Aldehyde:NAD+ Oxidoreductase | beta-Aminopropion aldehyde + H2O + NAD+ → beta-alanine + 2 H+ + NADH | cytosol | - | (WP_000183978.1 or WP_000153502.1 or WP_001075718.1 or WP_000115948.1) or HMPREF9535_RS14285 | -

Genes: WP_000153502.1, WP_000115948.1, WP_001075718.1, WP_000183978.1, HMPREF9535_RS17595, HMPREF9535_RS04045, WP_001289165.1, WP_000799956.1, HMPREF9535_RS14285, WP_000621510.1, HMPREF9535_RS02870, HMPREF9535_RS15070, WP_000607605.1, HMPREF9535_RS19920, WP_000978647.1, WP_001295380.1, WP_001230081.1, WP_000105004.1, HMPREF9535_RS21840, HMPREF9535_RS10600, WP_000444555.1, HMPREF9535_RS0123650, WP_000624375.1, WP_001326138.1, WP_000271153.1, HMPREF9535_RS05330